Methane metabolism in Yersinia pestis bv. Medievalis (strain Harbin 35)
Subsystem of Path2Models BMID000000142777, a genome-scale metabolic model of Yersinia pestis bv. Medievalis (strain Harbin 35). It holds 28 reactions and 41 genes.
The model assigns no subsystems; reactions are grouped by the KEGG pathway of their KEGG reaction, so a group may be only a fragment of its pathway. Arrows are two-way because the pipeline did not curate directions.

1. D-fructose-1,6-bisphosphate D-glyceraldehyde-3-phosphate-lyase (glycerone-phosphate-forming) (MNXR2184_i), EC 4.1.2.13
   D-fructofuranose 1,6-bisphosphate(4-) <-> D-glyceraldehyde 3-phosphate + glycerone phosphate  (intracellular)
   Genes: YPC_0882 or YPC_4465

2. ATP:glycerone phosphotransferase (MNXR1537_i), EC 2.7.1.29
   H(+) + ADP + glycerone phosphate <-> ATP + glycerone  (intracellular)
   Genes: YPC_3667 or YPC_3668

3. ATP:D-fructose-6-phosphate 1-phosphotransferase (MNXR39694_i), EC 2.7.1.11
   H(+) + D-fructofuranose 1,6-bisphosphate(4-) + ADP <-> ATP + beta-D-fructofuranose 6-phosphate(2-)  (intracellular)
   Genes: YPC_0240 or YPC_0251 or YPC_0587

4. D-Fructose-1,6-bisphosphate 1-phosphohydrolase (MNXR39683_i), EC 3.1.3.11
   H2O + D-fructofuranose 1,6-bisphosphate(4-) <-> beta-D-fructofuranose 6-phosphate(2-) + phosphate  (intracellular)
   Genes: YPC_0251 or YPC_0587 or YPC_0240

5. 3-Phosphoserine:2-oxoglutarate aminotransferase (MNXR32268_i), EC 2.6.1.52
   2-oxoglutarate + O-phospho-L-serine <-> 3-phospho-hydroxypyruvate + L-glutamate  (intracellular)
   Genes: YPC_2782

6. 3-Phospho-D-glycerate:NAD+ 2-oxidoreductase (MNXR4184_i), EC 1.1.1.95
   H(+) + NADH(2-) + 3-phospho-hydroxypyruvate <-> 3-phospho-D-glycerate + NAD(+)  (intracellular)
   Genes: YPC_0889 or YPC_2906

7. 2-Phospho-D-glycerate 2,3-phosphomutase (MNXR4195_i), EC 5.4.2.1, 5.4.2.4
   3-phospho-D-glycerate <-> 2-phospho-D-glycerate  (intracellular)
   Genes: YPC_0224 or YPC_1188 or YPC_4135

8. 2-phospho-D-glycerate hydro-lyase (phosphoenolpyruvate-forming) (MNXR1898_i), EC 4.2.1.11
   H2O + phosphoenolpyruvate <-> 2-phospho-D-glycerate  (intracellular)
   Genes: YPC_3700

9. (S)-malate:NAD+ oxidoreductase (MNXR3464_i), EC 1.1.1.299, 1.1.1.37, 1.1.1.38
   H(+) + NADH(2-) + oxaloacetate <-> NAD(+) + (S)-malate  (intracellular)
   Genes: YPC_0582

10. D-Glycerate:NAD+ 2-oxidoreductase (MNXR2769_i), EC 1.1.1.26, 1.1.1.29, 1.1.1.79, 1.1.1.81
   H(+) + NADH(2-) + 3-hydroxypyruvate <-> D-glycerate + NAD(+)  (intracellular)
   Genes: YPC_1582

11. Formate:NAD+ oxidoreductase (MNXR2200_i), EC 1.2.1.2
   formate + NAD(+) <-> NADH(2-) + CO(2)  (intracellular)
   Genes: YPC_0658 or YPC_4573 or YPC_4574

12. phosphate:oxaloacetate carboxy-lyase (adding phosphate;phosphoenolpyruvate-forming) (MNXR4381_i), EC 4.1.1.31
   H(+) + oxaloacetate + phosphate <-> CO(2) + H2O + phosphoenolpyruvate  (intracellular)
   Genes: YPC_0287 or YPC_0074

13. pyruvate:ferredoxin 2-oxidoreductase (CoA-acetylating) (MNXR56605_i), EC 1.2.7.-, 1.2.7.1
   H(+) + CO(2) + reduced ferredoxin + acetyl-CoA(4-) <-> CoA + oxidized ferredoxin + pyruvate  (intracellular)
   Genes: YPC_0298 or YPC_2789 or YPC_3752 or YPC_3754 or YPC_3755 or YPC_1963

14. ATP:pyruvate,water phosphotransferase (MNXR4414_i), EC 2.7.9.2
   H2O + pyruvate + ATP <-> 2 H(+) + AMP + phosphoenolpyruvate + phosphate  (intracellular)
   Genes: YPC_2043 or YPC_2025 or YPC_2250

15. formate:NADP+ oxidoreductase (MNXR6148_i), EC 1.2.1.2, 1.2.1.43
   formate + NADP(+) <-> CO(2) + NADPH  (intracellular)
   Genes: YPC_0658 or YPC_4573 or YPC_4574

16. S-(hydroxymethyl)glutathione dehydrogenase (MNXR2062_i), EC 1.-.-.-, 1.1.1.284
   H(+) + NADH(2-) + S-formylglutathionate(1-) <-> S-(hydroxymethyl)glutathione(1-) + NAD(+)  (intracellular)
   Genes: YPC_2652

17. methanol:NAD+ oxidoreductase (MNXR640_i), EC 1.1.1.244
   H(+) + NADH(2-) + formaldehyde <-> methanol + NAD(+)  (intracellular)
   Genes: YPC_3004 or YPC_3635

18. Methanol:oxygen oxidereductase (MNXR10335_i), EC 1.1.3.13
   hydrogen peroxide + formaldehyde <-> methanol + dioxygen  (intracellular)
   Genes: YPC_3004 or YPC_3635

19. methanol:ferricytochrome-c oxidoreductase (MNXR14745_i), EC 1.1.2.7
   2 H(+) + 2 ferrocytochrome c + formaldehyde <-> methanol + 2 ferricytochrome c  (intracellular)
   Genes: YPC_3004 or YPC_3635

20. O-phospho-L-serine phosphohydrolase (MNXR4486_i), EC 3.1.3.2, 3.1.3.26, 3.1.3.3, 3.1.3.8
   H2O + O-phospho-L-serine <-> L-serine + phosphate  (intracellular)
   Genes: YPC_4148

21. 5,10-Methylenetetrahydrofolate:glycine hydroxymethyltransferase (MNXR2619_i), EC 2.1.2.1
   (6R)-5,10-methylenetetrahydrofolate + H2O + glycine <-> L-serine + (6S)-5,6,7,8-tetrahydrofolate  (intracellular)
   Genes: YPC_3105 or YPC_0898

22. 5,10-methylenetetrahydromethanopterin:glycine hydroxymethyltransferase (MNXR18595_i), EC 2.1.2.-, 2.1.2.1
   H2O + glycine + 5,10-methylenetetrahydromethanopterin(3-) <-> L-serine + 5,6,7,8-tetrahydromethanopterin(3-)  (intracellular)
   Genes: YPC_3105

23. R08058 (MNXR17799_i), EC 4.3.-.-
   H2O + 5,10-methylenetetrahydromethanopterin(3-) <-> formaldehyde + 5,6,7,8-tetrahydromethanopterin(3-)  (intracellular)
   Genes: YPC_1667

24. L-Serine:glyoxylate aminotransferase (MNXR5465_i), EC 2.6.1.45
   L-serine + glyoxylate <-> glycine + 3-hydroxypyruvate  (intracellular)
   Genes: YPC_3105

25. acetyl-CoA:phosphate acetyltransferase (MNXR4502_i), EC 2.3.1.8
   CoA + acetyl phosphate(2-) <-> acetyl-CoA(4-) + phosphate  (intracellular)
   Genes: YPC_1545

26. Acetate:CoA ligase (AMP-forming) (MNXR453_i), EC 6.2.1.1
   diphosphate(3-) + AMP + acetyl-CoA(4-) <-> CoA + acetate + ATP  (intracellular)
   Genes: YPC_0757

27. ATP:acetate phosphotransferase (MNXR390_i), EC 2.7.2.1, 2.7.2.15
   acetyl phosphate(2-) + ADP <-> acetate + ATP  (intracellular)
   Genes: YPC_1547

28. S-Formylglutathione hydrolase (MNXR4826_i), EC 3.1.2.12
   H2O + S-formylglutathionate(1-) <-> H(+) + formate + glutathione  (intracellular)
   Genes: YPC_2653